One subsystem of AGORA2 Escherichia coli MP020980 2, a genome-scale metabolic model of Escherichia coli MP020980 2, version 2.01: 9 reactions and 11 genes.

1. Ferrochelatase, Cytosol
   Fe2+ + Protoporphyrin → 2 H+ + Protoheme  (cytosol)
   Genes: ECMP0209802_RS20630

2. Heme O synthase, EC 2.5.1.-
   Farnesyl diphosphate + H2O + Protoheme → Heme O + Diphosphate  (cytosol)
   Genes: ECMP0209802_RS20865

3. glutamate-1-semialdehyde aminotransferase, EC 5.4.3.8
   L-Glutamate 1-semialdehyde ⇌ 5-Amino-4-oxopentanoate  (cytosol)
   Genes: ECMP0209802_RS22580

4. Porphobilinogen Synthase, EC 4.2.1.24
   2 5-Amino-4-oxopentanoate → 2 H2O + H+ + Porphobilinogen  (cytosol)
   Genes: ECMP0209802_RS21135

5. Hydroxymethylbilane Synthase, EC 2.5.1.61, 4.3.1.8
   H2O + 4 Porphobilinogen → Hydroxymethylbilane + 4 Ammonium  (cytosol)
   Genes: ECMP0209802_RS03440

6. Uroporphyrinogen-Iii Synthase, EC 4.2.1.75
   Hydroxymethylbilane → H2O + Uroporphyrinogen III  (cytosol)
   Genes: (ECMP0209802_RS03445 or WP_000026049.1) or (WP_001275873.1 or ECMP0209802_RS21300)

7. Uroporphyrinogen Decarboxylase (Uroporphyrinogen Iii), EC 4.1.1.37
   4 H+ + Uroporphyrinogen III → 4 CO2 + Coproporphyrinogen III  (cytosol)
   Genes: ECMP0209802_RS02420

8. Coproporphyrinogen Oxidase (O2 Required), EC 1.3.3.3
   Coproporphyrinogen III + 2 H+ + O2 → 2 CO2 + 2 H2O + Protoporphyrinogen IX  (cytosol)
   Genes: ECMP0209802_RS10280

9. uroporphyrinogen decarboxylase (uroporphyrinogen I), EC 4.1.1.37
   UroporphyrinogenI + 4 H+ → 4 CO2 + Coproporphyrinogen I  (cytosol)
   Genes: ECMP0209802_RS02420

Subsystem: Heme synthesis